Cardiolipin Biosynthesis CL(18:0/22:6(4Z,7Z,10Z,13Z,16Z,19Z)/20:3(11Z,14Z,17Z)/16:0) (PW215420)

Organism: Homo sapiens
Category: Metabolic

Description
Cardiolipin (CL) is an important component of the inner mitochondrial membrane where it constitutes about 20% of the total lipid composition. It is essential for the optimal function of numerous enzymes that are involved in mitochondrial energy metabolism (Wikipedia). Cardiolipin biosynthesis occurs mainly in the mitochondria, but there also exists an alternative synthesis route for CDP-diacylglycerol that takes place in the endoplasmic reticulum. This second route may supplement this pathway. All membrane-localized enzymes are coloured dark green in the image. First, dihydroxyacetone phosphate (or glycerone phosphate) from glycolysis is used by the cytosolic enzyme glycerol-3-phosphate dehydrogenase [NAD(+)] to synthesize sn-glycerol 3-phosphate. Second, the mitochondrial outer membrane enzyme glycerol-3-phosphate acyltransferase esterifies an acyl-group to the sn-1 position of sn-glycerol 3-phosphate to form 1-acyl-sn-glycerol 3-phosphate (lysophosphatidic acid or LPA). Third, the enzyme 1-acyl-sn-glycerol-3-phosphate acyltransferase converts LPA into phosphatidic acid (PA or 1,2-diacyl-sn-glycerol 3-phosphate) by esterifying an acyl-group to the sn-2 position of the glycerol backbone. PA is then transferred to the inner mitochondrial membrane to continue cardiolipin synthesis. Fourth, magnesium-dependent phosphatidate cytidylyltransferase catalyzes the conversion of PA into CDP-diacylglycerol. Fifth, CDP-diacylglycerol--glycerol-3-phosphate 3-phosphatidyltransferase synthesizes phosphatidylglycerophosphate (PGP). Sixth, phosphatidylglycerophosphatase and protein-tyrosine phosphatase dephosphorylates PGP to form phosphatidylglycerol (PG). Last, cardiolipin synthase catalyzes the synthesis of cardiolipin by transferring a phosphatidyl group from a second CDP-diacylglycerol to PG. It requires a divalent metal cation cofactor.

Reactions among these elements
1. Dihydroxyacetone phosphate + NADH => Glycerol 3-phosphate + NAD; enzyme: Glycerol-3-phosphate dehydrogenase [NAD(+)], cytoplasmic (GPD1)
2. LysoPA(18:0/0:0) + Docosahexaenoyl-CoA => PA(18:0/22:6(4Z,7Z,10Z,13Z,16Z,19Z)) + Coenzyme A; enzyme: 1-Acyl-sn-glycerol-3-phosphate acyltransferase epsilon (AGPAT5)
3. Cytidine triphosphate + PA(18:0/22:6(4Z,7Z,10Z,13Z,16Z,19Z)) => Pyrophosphate + CDP-DG(18:0/22:6(4Z,7Z,10Z,13Z,16Z,19Z)); enzyme: Phosphatidate cytidylyltransferase 2 (CDS2)
4. CDP-DG(18:0/22:6(4Z,7Z,10Z,13Z,16Z,19Z)) + Glycerol 3-phosphate => PGP(18:0/22:6(4Z,7Z,10Z,13Z,16Z,19Z)) + Cytidine monophosphate; enzyme: CDP-diacylglycerol--glycerol-3-phosphate 3-phosphatidyltransferase, mitochondrial (PGS1)

Proteins
Glycerol-3-phosphate dehydrogenase [NAD(+)], cytoplasmic (GPD1, P21695); 1-Acyl-sn-glycerol-3-phosphate acyltransferase epsilon (AGPAT5, Q9NUQ2); Phosphatidate cytidylyltransferase 2 (CDS2, O95674); CDP-diacylglycerol--glycerol-3-phosphate 3-phosphatidyltransferase, mitochondrial (PGS1, Q32NB8); Phosphatidylglycerophosphatase and protein-tyrosine phosphatase 1 (PTPMT1, Q8WUK0); Cardiolipin synthase (CRLS1, Q9UJA2); Glycerol-3-phosphate acyltransferase

Genes in the diagram
GPAM

Metabolites
CDP-DG(18:0/22:6(4Z,7Z,10Z,13Z,16Z,19Z)); Coenzyme A; Cytidine monophosphate; Cytidine triphosphate; Dihydroxyacetone phosphate; Docosahexaenoyl-CoA; Glycerol 3-phosphate; Heptadecanoyl-CoA; Hydrogen Ion; LysoPA(18:0/0:0); NAD; NADH; PA(18:0/22:6(4Z,7Z,10Z,13Z,16Z,19Z)); PG(16:0/16:0); PGP(18:0/22:6(4Z,7Z,10Z,13Z,16Z,19Z)); Phosphate; Pyrophosphate; Water

References
PMID 16678169, PMID 21173190, PMID 22409430, PMID 18238778, PMID 16460752